242230.3 (emmamglass/ProbioticsAndWomensHealth): Fatty acid biosynthesis
Organism: Eggerthella sinensis
32 reactions and 23 genes.
The model file names no subsystems; reactions are grouped by the subsystem or pathway that their identifiers have in BiGG, VMH, KEGG or MetaCyc, so a group may be only a fragment of its pathway.
Gene identifiers with a prefix, such as ele:Elen_0176, appear to be sequence matches in KEGG and can belong to other species.

- H2CO3 + ATP + Acetyl-CoA -> ADP + Phosphate + H+ + Malonyl-CoA in the cytosol. ACCOACr (EC 6.4.1.2), encoded by ele:Elen_0176 or ele:Elen_2541 or lfr:LC40_0226 or ele:Elen_0175.
- Malonyl-CoA + ACP + H+ <-> Malonyl-acyl-carrierprotein- + CoA in the cytosol. FabD (EC 2.3.1.39, 2.3.1.85, 2.3.1.86), encoded by ele:Elen_1988.
- Butyryl-ACP + Malonyl-acyl-carrierprotein- <-> CO2 + 3-Oxohexanoyl-[acp] + ACP in the cytosol. 3-oxo-hexanoyl-[acyl-carrier protein] synthase (EC 2.3.1.179, 2.3.1.180, 2.3.1.41), encoded by ele:Elen_1986.
- D-3-Hydroxyhexanoyl-[acp] + NADP <-> 3-Oxohexanoyl-[acp] + NADPH in the cytosol. 3-Hydroxyhexanoyl-[Acyl-Carrier Protein] Reductase (EC 1.1.1.100, 2.3.1.85, 2.3.1.86), encoded by amah:DLM_3067 or eyy:EGYY_23750 or ele:Elen_1987 or miq:B5D77_10445 or spoa:EQM13_17665.
- Myristoyl-ACP + Malonyl-acyl-carrierprotein- <-> CO2 + 3-oxohexadecanoyl-acp + ACP in the cytosol. 3-oxoacyl-[acyl-carrier-protein] synthase (EC 2.3.1.179, 2.3.1.180, 2.3.1.41), encoded by ele:Elen_1986.
- R-3-hydroxypalmitoyl-acyl-carrierprotein- + NADP + 2 H+ <-> 3-oxohexadecanoyl-acp + NADPH in the cytosol. (3R)-3-Hydroxypalmitoyl-[acyl-carrier-protein]:NADP+ oxidoreductase (EC 1.1.1.100, 2.3.1.85, 2.3.1.86), encoded by amah:DLM_3067 or eyy:EGYY_23750 or ele:Elen_1987 or miq:B5D77_10445 or spoa:EQM13_17665.
- Octanoyl-ACP + Malonyl-acyl-carrierprotein- <-> CO2 + 3-oxodecanoyl-acp + ACP in the cytosol. 3-oxo-decanoyl-[acyl-carrier protein] synthase (EC 2.3.1.179, 2.3.1.180, 2.3.1.41), encoded by ele:Elen_1986.
- (R)-3-Hydroxydecanoyl-[acyl-carrier protein] + NADP <-> 3-oxodecanoyl-acp + NADPH + H+ in the cytosol. (3R)-3-Hydroxydecanoyl-[acyl-carrier-protein]:NADP+ oxidoreductase (EC 1.1.1.100, 2.3.1.85, 2.3.1.86), encoded by amah:DLM_3067 or eyy:EGYY_23750 or ele:Elen_1987 or miq:B5D77_10445 or spoa:EQM13_17665.
- Dodecanoyl-ACP + Malonyl-acyl-carrierprotein- <-> CO2 + 3-oxotetradecanoyl-acp + ACP in the cytosol. Beta-Ketoacyl-Acp Synthetase (EC 2.3.1.179, 2.3.1.180, 2.3.1.41), encoded by ele:Elen_1986.
- HMA + NADP <-> 3-oxotetradecanoyl-acp + NADPH in the cytosol. 3-Oxo-Meristoyl-[Acyl-Carrier Protein] Reductase (EC 1.1.1.100, 2.3.1.85, 2.3.1.86), encoded by amah:DLM_3067 or eyy:EGYY_23750 or ele:Elen_1987 or miq:B5D77_10445 or spoa:EQM13_17665.
- H+ + Hexanoyl-ACP + Malonyl-acyl-carrierprotein- <-> CO2 + 3-oxooctanoyl-acp + ACP in the cytosol. 3-oxo-octanoyl-[acyl-carrier protein] synthase (EC 2.3.1.179, 2.3.1.180, 2.3.1.41), encoded by ele:Elen_1986.
- (R)-3-Hydroxyoctanoyl-[acyl-carrier protein] + NADP <-> 3-oxooctanoyl-acp + NADPH + H+ in the cytosol. (3R)-3-Hydroxyoctanoyl-[acyl-carrier-protein]:NADP+ oxidoreductase (EC 1.1.1.100, 2.3.1.85, 2.3.1.86), encoded by amah:DLM_3067 or eyy:EGYY_23750 or ele:Elen_1987 or miq:B5D77_10445 or spoa:EQM13_17665.
- Acetyl-ACP + Malonyl-acyl-carrierprotein- <-> CO2 + Acetoacetyl-ACP + ACP in the cytosol. Acetoacetyl-[Acyl-Carrier Protein] Synthase (EC 2.3.1.179, 2.3.1.180, 2.3.1.41), encoded by ele:Elen_1986.
- (R)-3-Hydroxybutanoyl-[acyl-carrier protein] + NADP <-> Acetoacetyl-ACP + NADPH in the cytosol. (3R)-3-Hydroxybutanoyl-[acyl-carrier protein]:NADP+ oxidoreductase (EC 1.1.1.100, 2.3.1.85, 2.3.1.86), encoded by amah:DLM_3067 or eyy:EGYY_23750 or ele:Elen_1987 or miq:B5D77_10445 or spoa:EQM13_17665.
- Decanoyl-ACP + Malonyl-acyl-carrierprotein- <-> CO2 + 3-oxododecanoyl-acp + ACP in the cytosol. 3-oxo-dodecanoyl-[acyl-carrier protein] synthase (EC 2.3.1.179, 2.3.1.180, 2.3.1.41), encoded by ele:Elen_1986.
- D-3-Hydroxydodecanoyl-[acp] + NADP <-> 3-oxododecanoyl-acp + NADPH in the cytosol. 3-Oxo-Dodecanoyl-[Acyl-Carrier Protein] Reductase (EC 1.1.1.100, 2.3.1.85, 2.3.1.86), encoded by amah:DLM_3067 or eyy:EGYY_23750 or ele:Elen_1987 or miq:B5D77_10445 or spoa:EQM13_17665.
- H+ + hexadecanoyl-acp + Malonyl-acyl-carrierprotein- <-> 3-Oxostearoyl-[acp] + CO2 + ACP in the cytosol. 3-Oxoacyl-[Acyl-Carrier-Protein] Synthase Homolog (EC 2.3.1.-, 2.3.1.179, 2.3.1.41), encoded by ele:Elen_1986.
- (R)-3-Hydroxyoctanoyl-[acyl-carrier protein] <-> (2E)-Octenoyl-[acp] + H2O in the cytosol. Fatty-Acid Synthase (EC 2.3.1.85, 2.3.1.86, 4.2.1.58), encoded by eyy:EGYY_19580.
- Octanoyl-ACP + NAD <-> NADH + H+ + (2E)-Octenoyl-[acp] in the cytosol. Trans Oct-2-Enoyl-[Acp] Reductase (EC 1.3.1.9, 2.3.1.86), encoded by cls:CXIVA_03570 or ele:Elen_1989.
- D-3-Hydroxyhexanoyl-[acp] <-> (2E)-Hexenoyl-[acp] + H2O in the cytosol. Fatty-Acid Synthase (EC 2.3.1.85, 2.3.1.86, 4.2.1.58), encoded by eyy:EGYY_19580.
- Hexanoyl-ACP + NAD <-> NADH + H+ + (2E)-Hexenoyl-[acp] in the cytosol. Trans Hex-2-Enoyl-[Acp]-Reductase (EC 1.3.1.9, 2.3.1.86), encoded by cls:CXIVA_03570 or ele:Elen_1989.
- (R)-3-Hydroxydecanoyl-[acyl-carrier protein] <-> (2E)-Decenoyl-[acp] + H2O + H+ in the cytosol. Fatty-Acid Synthase (EC 2.3.1.85, 2.3.1.86, 4.2.1.58), encoded by eyy:EGYY_19580.
- Decanoyl-ACP + NAD <-> NADH + 2 H+ + (2E)-Decenoyl-[acp] in the cytosol. 2enoyl-acp reductase (c10:0) (EC 1.3.1.9, 2.3.1.86), encoded by cls:CXIVA_03570 or ele:Elen_1989.
- (R)-3-Hydroxybutanoyl-[acyl-carrier protein] <-> But-2-enoyl-[acyl-carrier protein] + H2O in the cytosol. Crotonoyl-[Acyl-Carrier-Protein] Hydratase (EC 4.2.1.58), encoded by eyy:EGYY_19580.
- Butyryl-ACP + NAD <-> NADH + 2 H+ + But-2-enoyl-[acyl-carrier protein] in the cytosol. 2enoyl-acp reductase (c4:0) (EC 1.3.1.9, 2.3.1.86), encoded by cls:CXIVA_03570 or ele:Elen_1989.
- D-3-Hydroxydodecanoyl-[acp] <-> (2E)-Dodecenoyl-[acp] + H2O in the cytosol. Fatty-Acid Synthase (EC 2.3.1.85, 2.3.1.86, 4.2.1.58), encoded by eyy:EGYY_19580.
- Dodecanoyl-ACP + NAD <-> NADH + 2 H+ + (2E)-Dodecenoyl-[acp] in the cytosol. Trans Dodec-2-Enoyl-[Acp] Reductase (EC 1.3.1.9, 2.3.1.86), encoded by cls:CXIVA_03570 or ele:Elen_1989.
- HMA <-> (2E)-Tetradecenoyl-[acp] + H2O in the cytosol. Fatty-Acid Synthase (EC 2.3.1.85, 2.3.1.86, 4.2.1.59), encoded by eyy:EGYY_19580.
- Myristoyl-ACP + NAD <-> NADH + 2 H+ + (2E)-Tetradecenoyl-[acp] in the cytosol. C-acyltransferase(decarboxylating, oxoacyl- and enoyl-reducing) (EC 1.3.1.9, 2.3.1.86), encoded by cls:CXIVA_03570 or ele:Elen_1989.
- 2 H+ + R-3-hydroxypalmitoyl-acyl-carrierprotein- <-> (2E)-Hexadecenoyl-[acp] + H2O in the cytosol. Fatty-Acid Synthase (EC 2.3.1.85, 2.3.1.86, 4.2.1.61), encoded by eyy:EGYY_19580.
- hexadecanoyl-acp + NAD <-> NADH + H+ + (2E)-Hexadecenoyl-[acp] in the cytosol. 2enoyl-acp reductase (c16:0) (EC 1.3.1.9, 2.3.1.86), encoded by cls:CXIVA_03570 or ele:Elen_1989.
- Palmitate + ATP + CoA -> Palmitoyl-CoA + PPi + AMP + H+ in the cytosol. Acyl-Coenzyme A Ligase (EC 6.2.1.3), encoded by chy:CHY_1731 or bha:BH2006 or bli:BL01325 or eyy:EGYY_03190 or sub:SUB1802 or ele:Elen_2879 or gpa:GPA_25070 or rrs:RoseRS_2094 or bgm:CAL15_20670.